One subsystem of AGORA2 Escherichia coli KTE196, a genome-scale metabolic model of Escherichia coli KTE196, version 2.01: 21 reactions and 21 genes.

1. acetyl-CoA C-acyltransferase (butanoyl-CoA) (r), EC 2.3.1.16
   Acetyl-CoA + Butanoyl-CoA <=> 3-Oxohexanoyl-CoA + CoA  (cytosol)
   Genes: (A153_RS06965 or WP_000438747.1 or WP_001613539.1 or A153_RS21760) or (A153_RS06965 or A153_RS04710 or A153_RS21760 or WP_000656026.1)

2. acetyl-CoA C-acyltransferase (hexanoyl-CoA) (r), EC 2.3.1.16
   Acetyl-CoA + Hexanoyl-CoA (n-C6:0CoA) <=> 3-Oxooctanoyl-CoA + CoA  (cytosol)
   Genes: A153_RS21760 or WP_001613539.1 or WP_000438747.1 or A153_RS06965

3. acetyl-CoA C-acyltransferase (octanoyl-CoA) (r), EC 2.3.1.16
   Acetyl-CoA + Octanoyl-CoA (n-C8:0CoA) <=> 3-Oxodecanoyl-CoA + CoA  (cytosol)
   Genes: A153_RS21760 or WP_001613539.1 or WP_000438747.1 or A153_RS06965

4. acetyl-CoA C-acyltransferase (decanoyl-CoA) (r), EC 2.3.1.16
   Acetyl-CoA + Decanoyl-CoA (n-C10:0CoA) <=> 3-Oxododecanoyl-CoA + CoA  (cytosol)
   Genes: WP_000438747.1 or A153_RS06965 or A153_RS21760 or WP_001613539.1

5. acetyl-CoA C-acyltransferase (dodecanoyl-CoA) (r), EC 2.3.1.16
   Acetyl-CoA + Dodecanoyl-CoA (n-C12:0CoA) <=> 3-Oxotetradecanoyl-CoA + CoA  (cytosol)
   Genes: A153_RS06965 or WP_000438747.1 or WP_001613539.1 or A153_RS21760

6. acetyl-CoA C-acyltransferase (tetradecanoyl-CoA) (r), EC 2.3.1.16
   Acetyl-CoA + Tetradecanoyl-CoA (n-C14:0CoA) <=> 3-oxopalmitoyl-CoA(4-) + CoA  (cytosol)
   Genes: A153_RS06965 or WP_000438747.1 or WP_001613539.1 or A153_RS21760

7. O-Acylcarnitine acylhydrolase
   H2O + O-Acylcarnitine <=> R total + L-Carnitine + H+  (cytosol)
   Genes: WP_000815435.1 or A153_RS15200

8. crotonobetainyl-CoA: carnitine CoA transferase, EC 2.8.3.21
   L-Carnitine + crotonobetainyl-CoA <=> L-Carnitinyl-CoA + crotonobetaine  (cytosol)
   Genes: A153_RS18590

9. Butyrobetainyl-CoA conversion to crotonobetainyl-CoA
   gamma-butyrobetainyl-CoA + NAD+ <=> crotonobetainyl-CoA + H+ + NADH  (cytosol)

10. Acylcoa Hydrolase, Cis, Cis-11, 14-Eicosadienoyl Coenzyme A
   cis,cis-11,14-eicosadienoyl-CoA + H2O => CoA + Cis,Cis-11,14-Eicosadienoic Acid + H+  (cytosol)
   Genes: A153_RS17090 or WP_001612479.1 or A153_RS07850

11. (13Z,16Z)-Docosadi-13,16-enoyl-CoA hydrolase
   (13Z,16Z)-Docosadi-13,16-enoyl-CoA + H2O <=> CoA + 13,16-Docosadienoic acid + 2 H+  (cytosol)
   Genes: A153_RS07850 or WP_001612479.1 or A153_RS17090

12. fatty-acyl-ACP hydrolase, EC 3.1.2.21
   H2O + Octanoyl-ACP (n-C8:0ACP) => acyl carrier protein + H+ + octanoate (n-C8:0)  (cytosol)
   Genes: A153_RS07850 or WP_001612479.1 or A153_RS17090

13. Acetyl Coenzyme A Acp Transacylase, EC 2.3.1.38
   acyl carrier protein + Acetyl-CoA <=> Acetyl-ACP + CoA  (cytosol)
   Genes: A153_RS13635 and A153_RS13615

14. fatty-acyl-ACP hydrolase
   Decanoyl-ACP (n-C10:0ACP) + H2O <=> acyl carrier protein + caprate + H+  (cytosol)
   Genes: A153_RS17090 or WP_001612479.1 or A153_RS07850

15. Malonyl Coenzyme A-Acp Transacylase, EC 2.3.1.85
   acyl carrier protein + Malonyl-CoA <=> CoA + Malonyl-[acyl-carrier protein]  (cytosol)
   Genes: A153_RS13630

16. (3S)-3-Hydroxyacyl-CoA:NAD+ oxidoreductase
   (S)-3-Hydroxyacyl-CoA + NAD+ <=> 3-Oxoacyl-CoA + H+ + NADH  (cytosol)
   Genes: A153_RS06970 or A153_RS21755

17. Palmitoyl Coenzyme A Hydrolase, EC 3.1.2.2
   clupanodonyl CoA + H2O => clupanodonic acid + CoA + H+  (cytosol)
   Genes: A153_RS17090 or A153_RS07850 or WP_001612479.1

18. Palmitoyl Coenzyme A Hydrolase, EC 3.1.2.2
   11Z,14Z,17Z-Eicosatrienoyl Coenzyme A + H2O => 11,14,17-Eicosatrienoic acid + CoA + H+  (cytosol)
   Genes: WP_001612479.1 or A153_RS07850 or A153_RS17090

19. Palmitoyl Coenzyme A Hydrolase, EC 3.1.2.2
   adrenyl coenzyme A + H2O => adrenic acid + CoA + H+  (cytosol)
   Genes: A153_RS17090 or A153_RS07850 or WP_001612479.1

20. Palmitoyl-CoA:retinol O-acyltransferase
   O2 + Palmitoyl-CoA (n-C16:0CoA) + All-trans-Retinol => Retinyl Palmitate + CoA + H2O  (cytosol)
   Genes: WP_001613576.1 or WP_000086722.1 or A153_RS07185

21. (5-Glutamyl)-Peptide:Amino-Acid 5-Glutamyltransferase Arachidonic Acid Metabolism, EC 3.4.19.14
   H2O + leukotriene C4(2-) <=> L-glutamate + Leukotriene D4  (cytosol)
   Genes: WP_001612699.1

Subsystem: Fatty acid oxidation